Lactobacillus plantarum strain RI-189 (Tjmoutinho/Lactobacillus): Reactions with no subsystem (part 2 of 2)
Organism: Lactiplantibacillus plantarum
276 reactions and 239 genes.

139. 12-methyl-3-oxo-tetra-decanoyl-ACP:NADP+ oxidoreductase, EC 1.1.1.0
   NADPH + H+ + 12-methyl-3-oxo-tetra-decanoyl-ACP → NADP + 12-methyl-3-hydroxy-tetra-decanoyl-ACP  (cytosol)

140. 12-methyl-3-hydroxy-tetra-decanoyl-ACP hydro-lyase, EC 4.2.1.0
   12-methyl-3-hydroxy-tetra-decanoyl-ACP → H2O + 12-methyl-trans-tetra-dec-2-enoyl-ACP  (cytosol)

141. 12-methyl-trans-tetra-dec-2-enoyl-ACP:NAD+ oxidoreductase (A-specific), EC 1.3.1.0
   NADH + H+ + 12-methyl-trans-tetra-dec-2-enoyl-ACP → NAD + 12-methyl-tetra-decanoyl-ACP  (cytosol)
   Genes: 1590_._362_._peg_._1968

142. 12-methyl-tetra-decanoyl-ACP:malonyl-[acyl-carrier-protein] C-acyltransferase (decarboxylating), EC 2.3.1.0
   Malonyl-acyl-carrierprotein- + 12-methyl-tetra-decanoyl-ACP → CO2 + ACP + 14-methyl-3-oxo-hexa-decanoyl-ACP  (cytosol)
   Genes: (1590_._362_._peg_._1978 or 1590_._362_._peg_._784) and 1590_._362_._peg_._1974

143. 14-methyl-3-oxo-hexa-decanoyl-ACP:NADP+ oxidoreductase, EC 1.1.1.0
   NADPH + H+ + 14-methyl-3-oxo-hexa-decanoyl-ACP → NADP + 14-methyl-3-hydroxy-hexa-decanoyl-ACP  (cytosol)

144. 14-methyl-3-hydroxy-hexa-decanoyl-ACP hydro-lyase, EC 4.2.1.0
   14-methyl-3-hydroxy-hexa-decanoyl-ACP → H2O + 14-methyl-trans-hexa-dec-2-enoyl-ACP  (cytosol)

145. 14-methyl-trans-hexa-dec-2-enoyl-ACP:NAD+ oxidoreductase (A-specific), EC 1.3.1.0
   NADH + H+ + 14-methyl-trans-hexa-dec-2-enoyl-ACP → NAD + 14-methyl-hexa-decanoyl-ACP  (cytosol)
   Genes: 1590_._362_._peg_._1968

146. DNA replication
   → DNA replication  (cytosol)
   Genes: 1590_._362_._peg_._1243 and 1590_._362_._peg_._1534 and 1590_._362_._peg_._1550 and 1590_._362_._peg_._2119 and 1590_._362_._peg_._2370 and 1590_._362_._peg_._2378 and 1590_._362_._peg_._2379 and 1590_._362_._peg_._2389 and 1590_._362_._peg_._2414 and 1590_._362_._peg_._2421 and 1590_._362_._peg_._2422 and 1590_._362_._peg_._2931 and 1590_._362_._peg_._825 and 1590_._362_._peg_._831 and 1590_._362_._peg_._846 and 1590_._362_._peg_._847 and 1590_._362_._peg_._850 and 1590_._362_._peg_._851 and 1590_._362_._peg_._94

147. ATP:guanidinoethyyl-methyl-phosphate phosphotransferase, EC 2.7.3.7
   ATP + Guanidinoethyl methyl phosphate ⇌ ADP + H+ + N'-Phosphoguanidinoethyl methyl phosphate  (cytosol)
   Genes: 1590_._362_._peg_._632

148. ATP:D-ribose-5-phosphate 1-phosphotransferase, EC 2.7.1.18
   ATP + H+ + ribose-5-phosphate ⇌ ADP + Ribose 1,5-bisphosphate  (cytosol)
   Genes: 1590_._362_._peg_._2687

149. isopentadecanoyl-lipoteichoic acid synthesis (n=24), linked, glucose substituted, EC 2.4.1.52
   24 UDP-glucose + Isopentadecanoyllipoteichoic acid (n=24), linked, unsubstituted ⇌ 24 UDP + Isopentadecanoyllipoteichoic acid (n=24), linked, glucose substituted  (cytosol)
   Genes: 1590_._362_._peg_._190 or 1590_._362_._peg_._191 or 1590_._362_._peg_._192 or 1590_._362_._peg_._193 or 1590_._362_._peg_._194 or 1590_._362_._peg_._201

150. isohexadecanoyl-phosphatidate cytidylyltransferase, EC 2.7.7.41
   CTP + 1,2-diisohexadecanoyl-sn-glycerol 3-phosphate ⇌ PPi + H+ + CDP-1,2-diisohexadecanoylglycerol  (cytosol)
   Genes: 1590_._362_._peg_._2248

151. rxn03463, EC 2.4.99.8
   CMP-N-acetylneuraminate + GT1a ⇌ CMP + H+ + GQ1  (cytosol)
   Genes: 1590_._362_._peg_._1562

152. Lactose galactohydrolase, EC 3.2.1.108, 3.2.1.23
   H2O + LACT ⇌ D-Glucose + Galactose  (cytosol)
   Genes: 1590_._362_._peg_._1373 or 1590_._362_._peg_._1372

153. Maltodextrin glucosidase (maltopentaose)
   H2O + Maltopentaose ⇌ D-Glucose + Maltotetraose  (cytosol)
   Genes: 1590_._362_._peg_._336 or 1590_._362_._peg_._339 or 1590_._362_._peg_._355

154. Maltodextrin glucosidase (maltohexaose)
   H2O + Maltohexaose ⇌ D-Glucose + Maltopentaose  (cytosol)
   Genes: 1590_._362_._peg_._336 or 1590_._362_._peg_._339 or 1590_._362_._peg_._355

155. Maltodextrin glucosidase (maltotetraose)
   H2O + Maltotetraose ⇌ D-Glucose + Amylotriose  (cytosol)
   Genes: 1590_._362_._peg_._336 or 1590_._362_._peg_._339 or 1590_._362_._peg_._355

156. D-glucose aldose-ketose-isomerase, EC 5.3.1.5
   D-Glucose ⇌ D-Fructose  (cytosol)
   Genes: 1590_._362_._peg_._2599

157. ATP:D-fructose 6-phosphotransferase, EC 2.7.1.1, 2.7.1.4
   ATP + D-Fructose ⇌ ADP + H+ + D-fructose-6-phosphate  (cytosol)
   Genes: 1590_._362_._peg_._344 or 1590_._362_._peg_._895

158. ITP:D-fructose-6-phosphate 1-phosphotransferase, EC 2.7.1.11
   ITP + D-fructose-6-phosphate ⇌ H+ + IDP + D-fructose-1,6-bisphosphate  (cytosol)
   Genes: 1590_._362_._peg_._174 or 1590_._362_._peg_._604

159. UTP:D-fructose-6-phosphate 1-phosphotransferase, EC 2.7.1.11
   UTP + D-fructose-6-phosphate ⇌ UDP + H+ + D-fructose-1,6-bisphosphate  (cytosol)
   Genes: 1590_._362_._peg_._174 or 1590_._362_._peg_._604

160. ADP:D-fructose-6-phosphate 1-phosphotransferase, EC 2.7.1.146
   ADP + D-fructose-6-phosphate ⇌ AMP + 2 H+ + D-fructose-1,6-bisphosphate  (cytosol)
   Genes: 1590_._362_._peg_._1215 or 1590_._362_._peg_._1276

161. CTP:D-fructose-6-phosphate 1-phosphotransferase, EC 2.7.1.11
   CTP + D-fructose-6-phosphate ⇌ H+ + CDP + D-fructose-1,6-bisphosphate  (cytosol)
   Genes: 1590_._362_._peg_._174 or 1590_._362_._peg_._604

162. D-Mannitol-1-phosphate:NAD+ 5-oxidoreductase, EC 1.1.1.17
   NAD + D-mannitol-1-phosphate ⇌ NADH + H+ + D-fructose-6-phosphate  (cytosol)
   Genes: 1590_._362_._peg_._301 or 1590_._362_._peg_._301

163. D-mannose-6-phosphate aldose-ketose-isomerase, EC 5.3.1.8
   D-mannose-6-phosphate ⇌ D-fructose-6-phosphate  (cytosol)
   Genes: 1590_._362_._peg_._2684

164. D-glucose-6-phosphate aldose-ketose-isomerase, EC 5.3.1.9
   D-glucose-6-phosphate ⇌ D-fructose-6-phosphate  (cytosol)
   Genes: 1590_._362_._peg_._2599

165. Maltodextrin glucosidase (maltoheptaose)
   H2O + Maltoheptaose ⇌ D-Glucose + Maltohexaose  (cytosol)
   Genes: 1590_._362_._peg_._336 or 1590_._362_._peg_._339 or 1590_._362_._peg_._355

166. ATP:nucleoside-phosphate phosphotransferase, EC 2.7.4.4
   ATP + Nucleoside phosphate ⇌ ADP + NDP  (cytosol)
   Genes: 1590_._362_._peg_._1553

167. myristoyl-lipoteichoic acid synthesis (n=24), unlinked, D-alanine substituted
   24 ATP + 24 D-Alanine + Myristoyllipoteichoic acid (n=24), linked, unsubstituted → 24 PPi + 24 AMP + 50 H+ + Myristoyllipoteichoic acid (n=24), linked, D-alanine substituted  (cytosol)
   Genes: 1590_._362_._peg_._2278

168. L-Serine hydro-lyase (adding homocysteine), EC 4.2.1.22
   L-Serine + Homocysteine ⇌ H2O + Cystathionine  (cytosol)
   Genes: 1590_._362_._peg_._282 or 1590_._362_._peg_._282

169. CDP-diacylglycerol synthetase (n-C14:1), EC 2.7.7.41
   CTP + 1,2-ditetradec-7-enoyl-sn-glycerol 3-phosphate ⇌ PPi + H+ + CDP-1,2-ditetradec-7-enoylglycerol  (cytosol)
   Genes: 1590_._362_._peg_._2248

170. NADH dehydrogenase (menaquinone-8 & 0 protons), EC 1.6.5.3
   NADH + H+ + Menaquinone 8 → NAD + Menaquinol 8  (cytosol)
   Genes: 1590_._362_._peg_._233

171. quinone reductase, EC 1.6.5.2, 1.6.5.3
   NADH + H+ + 2-Demethylmenaquinone 8 ⇌ NAD + 2-Demethylmenaquinol 8  (cytosol)
   Genes: 1590_._362_._peg_._233

172. rxn03185, EC 2.4.99.8
   CMP-N-acetylneuraminate + GD1a ⇌ CMP + H+ + GT1b  (cytosol)
   Genes: 1590_._362_._peg_._1562

173. rxn02687, EC 1.1.1.379, 1.2.1.-
   NAD + (R)-Mandelate ⇌ NADH + H+ + Benzoylformate  (cytosol)
   Genes: 1590_._362_._peg_._489

174. ATP:sedoheptulose 1-phosphotransferase, EC 2.7.1.3
   ATP + Volemulose ⇌ ADP + Sedoheptulose 1-phosphate  (cytosol)
   Genes: 1590_._362_._peg_._1789

175. reduced-riboflavin:NAD+ oxidoreductase, EC 1.5.1.30, 1.5.1.41
   NADH + 2 H+ + Riboflavin ⇌ NAD + Reduced riboflavin  (cytosol)
   Genes: 1590_._362_._peg_._1565

176. 2-Acetolactate carboxy-lyase, EC 4.1.1.5
   H+ + ALCTT → CO2 + ACTN  (cytosol)
   Genes: 1590_._362_._peg_._2268

177. NAD kinase (dTTP), EC 2.7.1.23
   NAD + TTP ⇌ NADP + H+ + dTDP  (cytosol)
   Genes: 1590_._362_._peg_._2706

178. methionyl aminopeptidase
   H2O + gly-pro-L → Glycine + L-Proline  (cytosol)
   Genes: 1590_._362_._peg_._281 or 1590_._362_._peg_._1569

179. isotetradecanoyl-phosphatidate cytidylyltransferase, EC 2.7.7.41
   CTP + 1,2-diisotetradecanoyl-sn-glycerol 3-phosphate ⇌ PPi + H+ + CDP-1,2-diisotetradecanoylglycerol  (cytosol)
   Genes: 1590_._362_._peg_._2248

180. lactate oxidation, EC 1.1.2.3
   L-Lactate + Ubiquinone-8 → Pyruvate + Ubiquinol-8  (cytosol)
   Genes: 1590_._362_._peg_._1126 or 1590_._362_._peg_._1932 or 1590_._362_._peg_._24 or 1590_._362_._peg_._2883 or 1590_._362_._peg_._533

181. 2-Acetolactate pyruvate-lyase (carboxylating), EC 2.2.1.6
   TPP + ALCTT ⇌ Pyruvate + 2-Hydroxyethyl-ThPP  (cytosol)
   Genes: 1590_._362_._peg_._609

182. Biuret amidohydrolase, EC 3.5.1.84
   H2O + H+ + Biuret ⇌ CO2 + NH3 + Urea  (cytosol)
   Genes: 1590_._362_._peg_._1735 or 1590_._362_._peg_._2769

183. D-ribose aldose-ketose-isomerase, EC 5.3.1.20
   D-Ribose ⇌ D-Ribulose  (cytosol)
   Genes: 1590_._362_._peg_._1992

184. isopentadecanoyl-lipoteichoic acid synthesis (n=24), unlinked, D-alanine substituted
   24 ATP + 24 D-Alanine + Isopentadecanoyllipoteichoic acid (n=24), linked, unsubstituted → 24 PPi + 24 AMP + 48 H+ + Isopentadecanoyllipoteichoic acid (n=24), linked, D-alanine substituted  (cytosol)
   Genes: 1590_._362_._peg_._2278

185. 14-methyl-trans-pentadec-2-enoyl-ACP:NAD+ oxidoreductase (A-specific), EC 1.3.1.0
   NADH + H+ + 14-methyl-trans-pentadec-2-enoyl-ACP → NAD + 14-methyl-pentadecanoyl-ACP  (cytosol)
   Genes: 1590_._362_._peg_._1968

186. Undecaprenyl-diphospho-N-acetylmuramoyl-(N-acetylglucosamine)-, EC 6.3.1.2
   ATP + NH3 + Undecaprenyl-diphospho-N-acetylmuramoyl-(N-acetylglucosamine)-L-alanyl-D-glutamyl-L-lysyl-D-alanyl-D-alanine → ADP + Phosphate + H+ + Undecaprenyl-diphospho-N-acetylmuramoyl-(N-acetylglucosamine)-L-alanyl-D-glutaminyl-L-lysyl-D-alanyl-D-alanine  (cytosol)
   Genes: 1590_._362_._peg_._1581

187. 10-methyl-trans-undec-2-enoyl-ACP:NAD+ oxidoreductase (A-specific), EC 1.3.1.0
   NADH + H+ + 10-methyl-trans-undec-2-enoyl-ACP → NAD + 10-methyl-undecanoyl-ACP  (cytosol)
   Genes: 1590_._362_._peg_._1968

188. 10-methyl-undecanoyl-ACP:malonyl-[acyl-carrier-protein] C-acyltransferase (decarboxylating), EC 2.3.1.0
   Malonyl-acyl-carrierprotein- + 10-methyl-undecanoyl-ACP → CO2 + ACP + 12-methyl-3-oxo-tridecanoyl-ACP  (cytosol)
   Genes: (1590_._362_._peg_._1978 or 1590_._362_._peg_._784) and 1590_._362_._peg_._1974

189. 6-methyl-trans-hept-2-enoyl-ACP:NAD+ oxidoreductase (A-specific), EC 1.3.1.0
   NADH + H+ + 6-methyl-trans-hept-2-enoyl-ACP → NAD + 6-methyl-heptanoyl-ACP  (cytosol)
   Genes: 1590_._362_._peg_._1968

190. 6-methyl-heptanoyl-ACP:malonyl-[acyl-carrier-protein] C-acyltransferase (decarboxylating), EC 2.3.1.0
   Malonyl-acyl-carrierprotein- + 6-methyl-heptanoyl-ACP → CO2 + ACP + 8-methyl-3-oxo-nonanoyl-ACP  (cytosol)
   Genes: (1590_._362_._peg_._1978 or 1590_._362_._peg_._784) and 1590_._362_._peg_._1974

191. guanylate kinase (GMP:dATP)
   H+ + dATP + GMP ⇌ GDP + dADP  (cytosol)
   Genes: 1590_._362_._peg_._1553

192. rxn03282, EC 1.1.1.1
   NAD + 5beta-Cholestane-3alpha,7alpha,26-triol ⇌ NADH + H+ + 3alpha,7alpha-Dihydroxy-5beta-cholestan-26-al  (cytosol)
   Genes: 1590_._362_._peg_._1684 or 1590_._362_._peg_._1874 or 1590_._362_._peg_._1984 or 1590_._362_._peg_._219 or 1590_._362_._peg_._2697

193. Isomaltose 6-alpha-D-glucanohydrolase, EC 3.2.1.10
   H2O + Brachiose → 2 D-Glucose  (cytosol)
   Genes: 1590_._362_._peg_._336 or 1590_._362_._peg_._339 or 1590_._362_._peg_._355

194. RNA transcription
   → RNA transcription  (cytosol)
   Genes: 1590_._362_._peg_._1535 and 1590_._362_._peg_._2255 and 1590_._362_._peg_._2312 and 1590_._362_._peg_._48 and 1590_._362_._peg_._49 and 1590_._362_._peg_._565 and 1590_._362_._peg_._597 and 1590_._362_._peg_._598 and 1590_._362_._peg_._853

195. farnesyl-diphosphate:farnesyl-diphosphate farnesyltransferase (4,4'-diapophytoene forming), EC 2.5.1.96
   2 PPi + 2 H+ + Dehydrosqualene → 2 Farnesyldiphosphate  (cytosol)
   Genes: 1590_._362_._peg_._3010

196. N-Methylhexanamide amidohydrolase, EC 3.5.1.39
   H2O + N-Methylhexanamide ⇌ Methanamine + Hexanoate  (cytosol)
   Genes: 1590_._362_._peg_._1173

197. CDP-diacylglycerol synthetase (n-C12:0), EC 2.7.7.41
   CTP + 1,2-didodecanoyl-sn-glycerol 3-phosphate ⇌ PPi + H+ + CDP-1,2-didodecanoylglycerol  (cytosol)
   Genes: 1590_._362_._peg_._2248

198. alpha-D-Hexose 1-phosphate 1,6-phosphomutase, EC 5.4.2.2
   alpha-D-Hexose 1-phosphate ⇌ alpha-D-Hexose 6-phosphate  (cytosol)
   Genes: 1590_._362_._peg_._118 or 1590_._362_._peg_._77

199. isotetradecanoyl-lipoteichoic acid synthesis (n=24), unlinked, D-alanine substituted
   24 ATP + 24 D-Alanine + Isotetradecanoyllipoteichoic acid (n=24), linked, unsubstituted → 24 PPi + 24 AMP + 48 H+ + Isotetradecanoyllipoteichoic acid (n=24), linked, D-alanine substituted  (cytosol)
   Genes: 1590_._362_._peg_._2278

200. aminopeptidase, EC 3.4.13.18
   H2O + Ala-Leu → L-Alanine + L-Leucine  (cytosol)
   Genes: 1590_._362_._peg_._281 or 1590_._362_._peg_._1569

201. Secondary_alcohol:NAD+ oxidoreductase, EC 1.1.1.1
   NAD + Secondary alcohol ⇌ NADH + H+ + Ketone  (cytosol)
   Genes: 1590_._362_._peg_._1684 or 1590_._362_._peg_._1874 or 1590_._362_._peg_._1984 or 1590_._362_._peg_._219 or 1590_._362_._peg_._2697

202. myristoyl-lipoteichoic acid synthesis (n=24), linked, glucose substituted, EC 2.4.1.52
   24 UDP-glucose + Myristoyllipoteichoic acid (n=24), linked, unsubstituted ⇌ 24 UDP + Myristoyllipoteichoic acid (n=24), linked, glucose substituted  (cytosol)
   Genes: 1590_._362_._peg_._190 or 1590_._362_._peg_._191 or 1590_._362_._peg_._192 or 1590_._362_._peg_._193 or 1590_._362_._peg_._194 or 1590_._362_._peg_._201

203. Protein biosynthesis
   → Protein biosynthesis  (cytosol)
   Genes: (1590_._362_._peg_._1051 or 1590_._362_._peg_._1828) and (1590_._362_._peg_._1592 or 1590_._362_._peg_._808) and (1590_._362_._peg_._2845 or 1590_._362_._peg_._603) and 1590_._362_._peg_._1147 and 1590_._362_._peg_._1155 and 1590_._362_._peg_._1191 and 1590_._362_._peg_._1246 and 1590_._362_._peg_._1247 and 1590_._362_._peg_._1248 and 1590_._362_._peg_._1526 and 1590_._362_._peg_._1530 and 1590_._362_._peg_._1541 and 1590_._362_._peg_._1549 and 1590_._362_._peg_._1570 and 1590_._362_._peg_._1572 and 1590_._362_._peg_._186 and 1590_._362_._peg_._2120 and 1590_._362_._peg_._2121 and 1590_._362_._peg_._2243 and 1590_._362_._peg_._2294 and 1590_._362_._peg_._2295 and 1590_._362_._peg_._2302 and 1590_._362_._peg_._2309 and 1590_._362_._peg_._2310 and 1590_._362_._peg_._2465 and 1590_._362_._peg_._2482 and 1590_._362_._peg_._2537 and 1590_._362_._peg_._2729 and 1590_._362_._peg_._2734 and 1590_._362_._peg_._2792 and 1590_._362_._peg_._2816 and 1590_._362_._peg_._2854 and 1590_._362_._peg_._2892 and 1590_._362_._peg_._2893 and 1590_._362_._peg_._2927 and 1590_._362_._peg_._2928 and 1590_._362_._peg_._2930 and 1590_._362_._peg_._3005 and 1590_._362_._peg_._551 and 1590_._362_._peg_._552 and 1590_._362_._peg_._564 and 1590_._362_._peg_._566 and 1590_._362_._peg_._567 and 1590_._362_._peg_._571 and 1590_._362_._peg_._572 and 1590_._362_._peg_._573 and 1590_._362_._peg_._574 and 1590_._362_._peg_._575 and 1590_._362_._peg_._576 and 1590_._362_._peg_._577 and 1590_._362_._peg_._578 and 1590_._362_._peg_._579 and 1590_._362_._peg_._580 and 1590_._362_._peg_._581 and 1590_._362_._peg_._582 and 1590_._362_._peg_._583 and 1590_._362_._peg_._584 and 1590_._362_._peg_._585 and 1590_._362_._peg_._586 and 1590_._362_._peg_._587 and 1590_._362_._peg_._588 and 1590_._362_._peg_._589 and 1590_._362_._peg_._590 and 1590_._362_._peg_._594 and 1590_._362_._peg_._595 and 1590_._362_._peg_._801 and 1590_._362_._peg_._802 and 1590_._362_._peg_._813 and 1590_._362_._peg_._814 and 1590_._362_._peg_._852 and 1590_._362_._peg_._91 and 1590_._362_._peg_._93 and 1590_._362_._peg_._95

204. CDP-diacylglycerol synthetase (n-C16:1), EC 2.7.7.41
   CTP + 1,2-dihexadec-9-enoyl-sn-glycerol 3-phosphate ⇌ PPi + H+ + CDP-1,2-dihexadec-9-enoylglycerol  (cytosol)
   Genes: 1590_._362_._peg_._2248

205. anteisopentadecanoyl-phosphatidate cytidylyltransferase, EC 2.7.7.41
   CTP + 1,2-dianteisopentadecanoyl-sn-glycerol 3-phosphate ⇌ PPi + H+ + CDP-1,2-dianteisopentadecanoylglycerol  (cytosol)
   Genes: 1590_._362_._peg_._2248

206. palmitoyl-lipoteichoic acid synthesis (n=24), unlinked, D-alanine substituted
   24 ATP + 24 D-Alanine + Palmitoyllipoteichoic acid (n=24), linked, unsubstituted → 24 PPi + 24 AMP + 48 H+ + Palmitoyllipoteichoic acid (n=24), linked, D-alanine substituted  (cytosol)
   Genes: 1590_._362_._peg_._2278

207. isohexadecanoyl-lipoteichoic acid synthesis (n=24), unlinked, D-alanine substituted
   24 ATP + 24 D-Alanine + Isohexadecanoyllipoteichoic acid (n=24), linked, unsubstituted → 24 PPi + 24 AMP + 48 H+ + Isohexadecanoyllipoteichoic acid (n=24), linked, D-alanine substituted  (cytosol)
   Genes: 1590_._362_._peg_._2278

208. Maltodextrin glucosidase (dextrin)
   5 H2O + Dextrin → 6 D-Glucose  (cytosol)
   Genes: 1590_._362_._peg_._336 or 1590_._362_._peg_._339 or 1590_._362_._peg_._355

209. anteisopentadecanoyl-lipoteichoic acid synthesis (n=24), linked, glucose substituted, EC 2.4.1.52
   24 UDP-glucose + Anteisopentadecanoyllipoteichoic acid (n=24), linked, unsubstituted ⇌ 24 UDP + Anteisopentadecanoyllipoteichoic acid (n=24), linked, glucose substituted  (cytosol)
   Genes: 1590_._362_._peg_._190 or 1590_._362_._peg_._191 or 1590_._362_._peg_._192 or 1590_._362_._peg_._193 or 1590_._362_._peg_._194 or 1590_._362_._peg_._201

210. UDPglucosamine 4-epimerase, EC 5.1.3.16
   UDP-glucosamine ⇌ UDP-galactosamine  (cytosol)
   Genes: 1590_._362_._peg_._1375 or 1590_._362_._peg_._2139 or 1590_._362_._peg_._835

211. Arbutin 6-phosphate glucohydrolase, EC 3.2.1.86
   H2O + Arbutin-6P ⇌ D-glucose-6-phosphate + Quinol  (cytosol)
   Genes: 1590_._362_._peg_._1329 or 1590_._362_._peg_._1330 or 1590_._362_._peg_._1333 or 1590_._362_._peg_._1449 or 1590_._362_._peg_._1450 or 1590_._362_._peg_._1785 or 1590_._362_._peg_._1909 or 1590_._362_._peg_._2471

212. trehalose 6-phosphate:phosphate b-D-glucosyltransferase, EC 2.4.1.216
   Phosphate + Trehalose 6-phosphate ⇌ D-glucose-6-phosphate + beta-D-Glucose 1-phosphate  (cytosol)
   Genes: 1590_._362_._peg_._76

213. 6-phospho-beta-glucosidase
   H2O + Salicin-6P → D-glucose-6-phosphate + Saligenin  (cytosol)
   Genes: 1590_._362_._peg_._1329 or 1590_._362_._peg_._1330 or 1590_._362_._peg_._1333 or 1590_._362_._peg_._1449 or 1590_._362_._peg_._1450 or 1590_._362_._peg_._1785 or 1590_._362_._peg_._1909 or 1590_._362_._peg_._2471

214. citrate oxaloacetate-lyase (forming acetate from the pro-S carboxymethyl group of citrate), EC 4.1.3.6
   Citrate ⇌ Acetate + Oxaloacetate  (cytosol)
   Genes: 1590_._362_._peg_._527 or 1590_._362_._peg_._526 or 1590_._362_._peg_._528

215. ATP:erythritol 4-phosphotransferase, EC 2.7.1.27
   ATP + Phycite ⇌ ADP + D-Erythritol 4-phosphate  (cytosol)
   Genes: 1590_._362_._peg_._2484 or 1590_._362_._peg_._6

216. 3-Oxooctodecanoyl-ACP:malonyl-[acyl-carrier-protein] C-acyltransferase (decarboxylating), EC 2.3.1.0
   hexadecanoyl-acp + Malonyl-acyl-carrierprotein- → CO2 + ACP + 3-Oxooctodecanoyl-ACP  (cytosol)
   Genes: (1590_._362_._peg_._1978 or 1590_._362_._peg_._784) and 1590_._362_._peg_._1974

217. rxn04132
   H2O + 5-Hydroxyisourate → CO2 + H+ + (R)-Allantoin  (cytosol)

218. L-Lactate dehydrogenase (menaquinone), EC 1.1.2.3
   L-Lactate + Menaquinone 8 → Pyruvate + Menaquinol 8  (cytosol)
   Genes: 1590_._362_._peg_._1126 or 1590_._362_._peg_._1932 or 1590_._362_._peg_._24 or 1590_._362_._peg_._2883 or 1590_._362_._peg_._533

219. anteisopentadecanoyl-lipoteichoic acid synthesis (n=24), unlinked, D-alanine substituted
   24 ATP + 24 D-Alanine + Anteisopentadecanoyllipoteichoic acid (n=24), linked, unsubstituted → 24 PPi + 24 AMP + 47 H+ + Anteisopentadecanoyllipoteichoic acid (n=24), linked, D-alanine substituted  (cytosol)
   Genes: 1590_._362_._peg_._2278

220. Se-Adenosylselenohomocysteine hydrolase, EC 3.3.1.1
   H2O + Se-Adenosylselenohomocysteine ⇌ Adenosine + Selenohomocysteine  (cytosol)
   Genes: 1590_._362_._peg_._1989

221. L-Serine hydro-lyase (adding homocysteine), EC 4.2.1.22
   L-Serine + Selenohomocysteine ⇌ H2O + Selenocystathionine  (cytosol)
   Genes: 1590_._362_._peg_._282

222. ATP:protein-L-histidine N(pi)-phosphotransferase, EC 2.7.13.1
   ATP + Protein histidine ⇌ ADP + H+ + Protein N-pros-phosphohistidine  (cytosol)
   Genes: 1590_._362_._peg_._1223 or 1590_._362_._peg_._236 or 1590_._362_._peg_._320

223. isotetradecanoyl-lipoteichoic acid synthesis (n=24), linked, glucose substituted, EC 2.4.1.52
   24 UDP-glucose + Isotetradecanoyllipoteichoic acid (n=24), linked, unsubstituted ⇌ 24 UDP + Isotetradecanoyllipoteichoic acid (n=24), linked, glucose substituted  (cytosol)
   Genes: 1590_._362_._peg_._190 or 1590_._362_._peg_._191 or 1590_._362_._peg_._192 or 1590_._362_._peg_._193 or 1590_._362_._peg_._194 or 1590_._362_._peg_._201

224. CDP-diacylglycerol synthetase (n-C18:1), EC 2.7.7.41
   CTP + 1,2-dioctadec-11-enoyl-sn-glycerol 3-phosphate ⇌ PPi + H+ + CDP-1,2-dioctadec-11-enoylglycerol  (cytosol)
   Genes: 1590_._362_._peg_._2248

225. rxn06750, EC 2.4.99.8
   CMP-N-acetylneuraminate + GM2 ⇌ CMP + H+ + GD2  (cytosol)
   Genes: 1590_._362_._peg_._1562

226. CDP-diacylglycerol synthetase (n-C16:0), EC 2.7.7.41
   CTP + 1,2-dihexadecanoyl-sn-glycerol 3-phosphate ⇌ PPi + H+ + CDP-1,2-dihexadecanoylglycerol  (cytosol)
   Genes: 1590_._362_._peg_._2248

227. PPTT, EC 2.5.1.-, 2.5.1.33
   Isopentenyldiphosphate + pendp → PPi + H+ + all-trans-Hexaprenyl diphosphate  (cytosol)
   Genes: (1590_._362_._peg_._1236 or 1590_._362_._peg_._563) or 1590_._362_._peg_._562

228. trans-hexaprenyltranstransferase, EC 2.5.1.-, 2.5.1.30
   Isopentenyldiphosphate + all-trans-Hexaprenyl diphosphate → PPi + H+ + all-trans-Heptaprenyl diphosphate  (cytosol)
   Genes: (1590_._362_._peg_._1236 or 1590_._362_._peg_._563) and 1590_._362_._peg_._562

229. rxn12008, EC 2.5.1.-
   Isopentenyldiphosphate + all-trans-Heptaprenyl diphosphate → PPi + H+ + Farnesylfarnesylgeraniol  (cytosol)

230. 4-methyl-trans-pent-2-enoyl-ACP:NAD+ oxidoreductase (A-specific), EC 1.3.1.0
   NADH + H+ + 4-methyl-trans-pent-2-enoyl-ACP → NAD + 4-methyl-pentanoyl-ACP  (cytosol)
   Genes: 1590_._362_._peg_._1968

231. 4-methyl-pentanoyl-ACP:malonyl-[acyl-carrier-protein] C-acyltransferase (decarboxylating), EC 2.3.1.0
   Malonyl-acyl-carrierprotein- + 4-methyl-pentanoyl-ACP → CO2 + ACP + 6-methyl-3-oxo-heptanoyl-ACP  (cytosol)
   Genes: (1590_._362_._peg_._1978 or 1590_._362_._peg_._784) and 1590_._362_._peg_._1974

232. 12-methyl-trans-tridec-2-enoyl-ACP:NAD+ oxidoreductase (A-specific), EC 1.3.1.0
   NADH + H+ + 12-methyl-trans-tridec-2-enoyl-ACP → NAD + 12-methyl-tridecanoyl-ACP  (cytosol)
   Genes: 1590_._362_._peg_._1968

233. 12-methyl-tridecanoyl-ACP:malonyl-[acyl-carrier-protein] C-acyltransferase (decarboxylating), EC 2.3.1.0
   Malonyl-acyl-carrierprotein- + 12-methyl-tridecanoyl-ACP → CO2 + ACP + 14-methyl-3-oxo-pentadecanoyl-ACP  (cytosol)
   Genes: (1590_._362_._peg_._1978 or 1590_._362_._peg_._784) and 1590_._362_._peg_._1974

234. [Protein]-L-serine epimerase, EC 5.1.1.16
   Protein serine ⇌ [Protein]-D-serine  (cytosol)
   Genes: 1590_._362_._peg_._1199

235. ADP:D-ribose-5-phosphate adenylyltransferase, EC 2.7.7.35
   ADP + ribose-5-phosphate ⇌ Phosphate + ADPribose  (cytosol)
   Genes: 1590_._362_._peg_._1934

236. CMP-N-acetylneuraminate:alpha-N-acetylneuraminyl-2,3-beta-D-galactoside alpha-2,8-N-acetylneuraminyltransferase, EC 2.4.99.8
   CMP-N-acetylneuraminate + alpha-N-Acetylneuraminyl-2,3-beta-D-galactosyl-R ⇌ CMP + H+ + alpha-N-Acetylneuraminyl-2,8-alpha-N-acetylneuraminyl-2,3-beta-D- galactosyl-R  (cytosol)
   Genes: 1590_._362_._peg_._1562

237. isohexadecanoyl-lipoteichoic acid synthesis (n=24), linked, glucose substituted, EC 2.4.1.52
   24 UDP-glucose + Isohexadecanoyllipoteichoic acid (n=24), linked, unsubstituted ⇌ 24 UDP + Isohexadecanoyllipoteichoic acid (n=24), linked, glucose substituted  (cytosol)
   Genes: 1590_._362_._peg_._190 or 1590_._362_._peg_._191 or 1590_._362_._peg_._192 or 1590_._362_._peg_._193 or 1590_._362_._peg_._194 or 1590_._362_._peg_._201

238. Lysolecithin 2,3-acylmutase, EC 5.4.1.1
   3-Lysolecithin ⇌ 2-Lysolecithin  (cytosol)
   Genes: 1590_._362_._peg_._425

239. ADP:alpha-D-aldose-1-phosphate adenylyltransferase, EC 2.7.7.36
   ADP + beta-L-Aldose 1-phosphate ⇌ Phosphate + H+ + ADP-aldose  (cytosol)
   Genes: 1590_._362_._peg_._140

240. isopentadecanoyl-phosphatidate cytidylyltransferase, EC 2.7.7.41
   CTP + 1,2-diisopentadecanoyl-sn-glycerol 3-phosphate ⇌ PPi + H+ + CDP-1,2-diisopentadecanoylglycerol  (cytosol)
   Genes: 1590_._362_._peg_._2248

241. Dihydrolipoamide:NAD+ oxidoreductase, EC 1.8.1.4
   NAD + Dihydrolipoamide ⇌ NADH + H+ + Lipoamide  (cytosol)
   Genes: 1590_._362_._peg_._2765

242. 6-phospho-beta-D-glucosyl-(1->4)-D-glucose 6-phosphoglucohydrolase, EC 3.2.1.86
   H2O + cellobiose 6-phoshate → D-Glucose + D-glucose-6-phosphate  (cytosol)
   Genes: (1590_._362_._peg_._1329 or 1590_._362_._peg_._1330 or 1590_._362_._peg_._1333 or 1590_._362_._peg_._1449 or 1590_._362_._peg_._1450 or 1590_._362_._peg_._1785 or 1590_._362_._peg_._1909 or 1590_._362_._peg_._2471) or (1590_._362_._peg_._1329 or 1590_._362_._peg_._1330 or 1590_._362_._peg_._1333 or 1590_._362_._peg_._1449 or 1590_._362_._peg_._1450 or 1590_._362_._peg_._1785 or 1590_._362_._peg_._1909 or 1590_._362_._peg_._2471)

243. 8-methyl-trans-non-2-enoyl-ACP:NAD+ oxidoreductase (A-specific), EC 1.3.1.0
   NADH + H+ + 8-methyl-trans-non-2-enoyl-ACP → NAD + 8-methyl-nonanoyl-ACP  (cytosol)
   Genes: 1590_._362_._peg_._1968

244. 8-methyl-nonanoyl-ACP:malonyl-[acyl-carrier-protein] C-acyltransferase (decarboxylating), EC 2.3.1.0
   Malonyl-acyl-carrierprotein- + 8-methyl-nonanoyl-ACP → CO2 + ACP + 10-methyl-3-oxo-undecanoyl-ACP  (cytosol)
   Genes: (1590_._362_._peg_._1978 or 1590_._362_._peg_._784) and 1590_._362_._peg_._1974

245. Undecaprenyl-diphospho-N-acetylmuramoyl-(N-acetylglucosamine)-, EC 6.3.1.2
   ATP + NH3 + Undecaprenyl-diphospho-N-acetylmuramoyl--N-acetylglucosamine-L-ala-D-glu-meso-2-6-diaminopimeloyl-D-ala-D-ala → ADP + Phosphate + H+ + Undecaprenyl-diphospho-N-acetylmuramoyl-(N-acetylglucosamine)-L-alanyl-D-glutaminyl-meso-2,6-diaminopimeloyl-D-alanyl-D-alanine  (cytosol)
   Genes: 1590_._362_._peg_._1581

246. adenylate kinase (Inorganic triphosphate)
   AMP + Triphosphate ⇌ ADP + PPi  (cytosol)
   Genes: 1590_._362_._peg_._569

247. rxn04133
   H2O + 5-Hydroxyisourate → CO2 + H+ + Allantoin  (cytosol)

248. Acetamide amidohydrolase, EC 3.5.1.4
   H2O + Acetamide → NH3 + Acetate  (cytosol)
   Genes: 1590_._362_._peg_._2464

249. hydrogen peroxide reductase (thioredoxin), EC 1.11.1.-
   H2O2 + trdrd → 2 H2O + trdox  (cytosol)
   Genes: Thioredoxin or Thioredoxin or Thioredoxin

250. trans-Octodec-2-enoyl-ACP:NAD+ oxidoreductase (A-specific), EC 1.3.1.0
   NADH + H+ + trans-Octodec-2-enoyl-ACP → NAD + Octodecanoyl-ACP  (cytosol)
   Genes: 1590_._362_._peg_._1968

251. rxn06759, EC 2.4.99.8
   CMP-N-acetylneuraminate + GM1 ⇌ CMP + H+ + GD1b  (cytosol)
   Genes: 1590_._362_._peg_._1562

252. CDP-diacylglycerol synthetase (n-C14:0), EC 2.7.7.41
   CTP + 1,2-ditetradecanoyl-sn-glycerol 3-phosphate ⇌ PPi + H+ + CDP-1,2-ditetradecanoylglycerol  (cytosol)
   Genes: 1590_._362_._peg_._2248

253. 2-dehydropantoate formaldehyde-lyase (3-methyl-2-oxobutanoate-forming), EC 2.1.2.11, 4.1.2.12
   2-Dehydropantoate ⇌ Formaldehyde + 3-Methyl-2-oxobutanoate  (cytosol)
   Genes: 1590_._362_._peg_._1501

254. formaldehyde:NAD+ oxidoreductase (mycothiol-formylating), EC 1.2.1.-, 1.2.1.66
   NAD + Formaldehyde + Mycothiol ⇌ NADH + H+ + S-Formylmycothiol  (cytosol)
   Genes: 1590_._362_._peg_._489

255. rxn11584, EC 3.1.8.1
   H2O + Aryl dialkyl phosphate ⇌ H+ + Phenol + Dialkyl phosphate  (cytosol)
   Genes: 1590_._362_._peg_._837

256. CDP-glycerol:poly(glycerophosphate) glycerophosphotransferase, EC 2.7.8.12
   45 CDPglycerol + N-Acetyl-beta-D-mannosaminyl-1,4-N-acetyl-D- glucosaminyldiphosphoundecaprenol → 45 CMP + 45 H+ + Prenol-45n teichoic acid  (cytosol)

257. Poly(glycerol-phosphate) alpha-glucosyltransferase, EC 2.4.1.52
   45 UDP-glucose + Prenol-45n teichoic acid ⇌ 45 UDP + Prenol-45n teichoic acid-glucose substituted  (cytosol)
   Genes: 1590_._362_._peg_._190 or 1590_._362_._peg_._191 or 1590_._362_._peg_._192 or 1590_._362_._peg_._193 or 1590_._362_._peg_._194 or 1590_._362_._peg_._201

258. D-alanine-poly(phosphoribitol) ligase, EC 6.1.1.13
   45 ATP + 45 D-Alanine + Prenol-45n teichoic acid → 45 PPi + 45 AMP + 90 H+ + Prenol-45n teichoic acid-alanine substituted  (cytosol)
   Genes: 1590_._362_._peg_._2275 and 1590_._362_._peg_._2276 and 1590_._362_._peg_._2278

259. TECA4S
   H2O + 30 UDP-glucose + 30 UDP-N-acetyl-D-galactosamine → 30 UDP + 30 H+ + 30 UMP + tcam  (cytosol)

260. Lysophospholipase L2 (2-acylglycerophosphoglycerol, n-C18:0), EC 3.1.1.5
   H+ + ocdca + Glycerophosphoglycerol → H2O + 2-Acyl-sn-glycero-3-phosphoglycerol octadecanoyl  (cytosol)

261. Phospholipase A1 (phosphatidylglycerol, n-C18:0) (periplasm), EC 3.1.1.32
   H+ + ocdca + 2-Acyl-sn-glycero-3-phosphoglycerol octadecanoyl → H2O + Phosphatidylglycerol dioctadecanoyl  (cytosol)

262. stearoyl-cardiolipin synthase
   2 Phosphatidylglycerol dioctadecanoyl → Glycerol + Stearoylcardiolipin (B. subtilis)  (cytosol)

263. Adenosine 3',5'-bisphosphate 3'-phosphohydrolase, EC 3.1.3.7
   H2O + Adenosine 3-5-bisphosphate → Phosphate + AMP  (cytosol)

264. 2-octaprenyl-6-methoxyphenol hydroxylase
   O2 + 2-Octaprenyl-6-methoxyphenol → H2O + 2-Octaprenyl-6-methoxy-1,4-benzoquinone  (cytosol)

265. Lysophospholipase L2 (2-acylglycerophosphoethanolamine, n-C18:0), EC 3.1.1.5
   H+ + Glycerophosphoethanolamine + ocdca → H2O + 2-Acyl-sn-glycero-3-phosphoethanolamine (n-C18:0)  (cytosol)

266. Phospholipase A1 (phosphatidylethanolamine, n-C18:0) (periplasm), EC 3.1.1.32
   H+ + ocdca + 2-Acyl-sn-glycero-3-phosphoethanolamine (n-C18:0) → H2O + phosphatidylethanolamine dioctadecanoyl  (cytosol)

267. 2-octaprenylphenol hydroxylase
   O2 + 2 2-Octaprenylphenol → 2 2-Octaprenyl-6-hydroxyphenol  (cytosol)

268. Methyltransferase, EC 2.1.1.-
   S-Adenosyl-L-methionine + Tetrahydropteroyltri-L-glutamate → S-Adenosyl-homocysteine + H+ + 5-Methyltetrahydropteroyltri-L-glutamate  (cytosol)
   Genes: 1590_._362_._peg_._142 or 1590_._362_._peg_._2409

269. S-Adenosyl-L-methionine:unsaturated-phospholipid methyltransferase (methenylating), EC 2.1.1.16
   S-Adenosyl-L-methionine + Phospholipid olefinic fatty acid ⇌ S-Adenosyl-homocysteine + H+ + Phospholipid methylene fatty acid  (cytosol)
   Genes: 1590_._362_._peg_._1416

270. S-adenosylmethione:2-demthylmenaquinone methyltransferase (menaquinone 7)
   S-Adenosyl-homocysteine + H+ + Menaquinone 7 → S-Adenosyl-L-methionine + 2dmmq7  (cytosol)

271. 1,4-dihydroxy-2-naphthoate octaprenyltransferase
   NADH + CO2 + PPi + H+ + 2dmmq7 → NAD + 1-4-Dihydroxy-2-naphthoate + all-trans-Heptaprenyl diphosphate  (cytosol)

272. ADP:alpha-D-aldose-1-phosphate adenylyltransferase, EC 2.7.7.36
   ADP + Glucose-1-phosphate ⇌ Phosphate + ADPglucose  (cytosol)
   Genes: 1590_._362_._peg_._140

273. glycogen synthase (ADPGlc), EC 2.4.1.21
   ADPglucose + glycogen(n-1) ⇌ ADP + Glycogen  (cytosol)
   Genes: 1590_._362_._peg_._82

274. 1,4-alpha-glucan-branching enzyme
   Phosphate + Glycogen ⇌ Glucose-1-phosphate + glycogen(n-1)  (cytosol)
   Genes: 1590_._362_._peg_._81

275. biotin-carboxyl-carrier-protein:carbon-dioxide ligase (ADP-forming), EC 6.3.4.14
   ATP + H2CO3 + Holo-[carboxylase] ⇌ ADP + Phosphate + H+ + Carboxybiotin-carboxyl-carrier protein  (cytosol)
   Genes: (1590_._362_._peg_._1971 or 1590_._362_._peg_._786) and (1590_._362_._peg_._39 or 1590_._362_._peg_._643)

276. Acetyl-CoA:carbon-dioxide ligase (ADP-forming), EC 6.4.1.2
   Acetyl-CoA + Carboxybiotin-carboxyl-carrier protein → Malonyl-CoA + Holo-[carboxylase]  (cytosol)
   Genes: (1590_._362_._peg_._1969 or 1590_._362_._peg_._788) and (1590_._362_._peg_._1970 or 1590_._362_._peg_._787)